1127699.140 (emmamglass/ProbioticsAndWomensHealth): Valine, leucine and isoleucine biosynthesis
Organism: Hoylesella saccharolytica F0055
17 reactions and 9 genes.
The model file names no subsystems; reactions are grouped by the subsystem or pathway that their identifiers have in BiGG, VMH, KEGG or MetaCyc, so a group may be only a fragment of its pathway.
Gene identifiers with a prefix, such as pdi:BDI_2059, appear to be sequence matches in KEGG and can belong to other species.

- 3-Isopropylmalate + NAD ⇌ 2-isopropyl-3-oxosuccinate + NADH + H+ in the cytosol. (2R,3S)-3-isopropylmalate:NAD+ oxidoreductase (EC 1.1.1.85), encoded by pdi:BDI_2059.
- 2 Pyruvate + H+ → CO2 + (2S)-2-hydroxy-2-methyl-3-oxobutanoate in the cytosol. (S)-2-acetolactate pyruvate-lyase (carboxylating) (EC 2.2.1.6, 4.1.3.18), encoded by poc:NCTC13071_00847 or pdt:Prede_0815.
- NADPH + H+ + (2S)-2-hydroxy-2-methyl-3-oxobutanoate ⇌ NADP + (2R)-2,3-dihydroxy-3-methylbutanoate in the cytosol. (R)-2,3-Dihydroxy-3-methylbutanoate:NADP+ oxidoreductase (isomerizing) (EC 1.1.1.86), encoded by pru:PRU_0551.
- (2R)-2,3-dihydroxy-3-methylbutanoate → H2O + 3-Methyl-2-oxobutanoate in the cytosol. (R)-2,3-Dihydroxy-3-methylbutanoate hydro-lyase (EC 4.2.1.9), encoded by poc:NCTC13071_00848.
- H2O + Acetyl-CoA + 3-Methyl-2-oxobutanoate → CoA + H+ + 2-Isopropylmalate in the cytosol. 2-Isopropylmalate Synthase (EC 2.3.3.13, 4.1.3.12), encoded by pru:PRU_0729.
- 2-Isopropylmalate ⇌ 2-Isopropylmaleate + H2O in the cytosol. Isopropylmalate Isomerase (EC 4.2.1.33), encoded by pru:PRU_0730 or pdt:Prede_0775.
- 3-Isopropylmalate ⇌ H2O + 2-Isopropylmaleate in the cytosol. Isopropylmalate Isomerase (EC 4.2.1.33), encoded by pru:PRU_0730 or pdt:Prede_0775.
- (2S)-2-hydroxy-2-methyl-3-oxobutanoate ⇌ 2-Oxo-3-hydroxyisovalerate in the cytosol. (S)-2-Acetolactate methylmutase (EC 1.1.1.86, 5.4.99.3), encoded by pru:PRU_0551.
- NADP + 2,3-Dihydroxy-isovalerate ⇌ NADPH + H+ + 2-Oxo-3-hydroxyisovalerate in the cytosol. (R)-2,3-Dihydroxy-3-methylbutanoate:NADP+ oxidoreductase (EC 1.1.1.86), encoded by pru:PRU_0551.
- 2,3-Dihydroxy-3-methylvalerate → H2O + 3MOP in the cytosol. Dihydroxy-Acid Dehydratase (EC 4.2.1.9), encoded by poc:NCTC13071_00848.
- NADP + 2,3-Dihydroxy-3-methylvalerate ⇌ NADPH + H+ + (R)-3-Hydroxy-3-methyl-2-oxopentanoate in the cytosol. (R)-2,3-Dihydroxy-3-methylpentanoate:NADP+ oxidoreductase (EC 1.1.1.86), encoded by pru:PRU_0551.
- 2-Aceto-2-hydroxybutanoate ⇌ (R)-3-Hydroxy-3-methyl-2-oxopentanoate in the cytosol. (S)-2-Aceto-2-hydroxybutanoate:NADP+ oxidoreductase (isomerizing) (EC 1.1.1.86, 5.4.99.3), encoded by pru:PRU_0551.
- H2O + Pyruvate + Acetyl-CoA → CoA + H+ + D-Citramalate in the cytosol. (R)-citramalate synthase (EC 2.3.1.182), encoded by pru:PRU_0732.
- D-Citramalate ⇌ H2O + Citraconate in the cytosol. (R)-2-Methylmalate Hydro-Lyase (EC 4.2.1.35), encoded by pru:PRU_0730 or pdt:Prede_0775.
- Citraconate + H2O ⇌ D-erythro-3-Methylmalate in the cytosol. 2-methylmaleate hydratase, encoded by pru:PRU_0730 or pdt:Prede_0775.
- D-erythro-3-Methylmalate + NAD → 2-Oxobutyrate + NADH + CO2 in the cytosol. (2R,3S)-3-methylmalate:NAD+ oxidoreductase (EC 1.1.1.85), encoded by pdi:BDI_2059.
- Pyruvate + H+ + 2-Oxobutyrate ⇌ CO2 + 2-Aceto-2-hydroxybutanoate in the cytosol. Acetolactate Synthase (EC 2.2.1.6), encoded by poc:NCTC13071_00847 or pdt:Prede_0815.